Cardiolipin Biosynthesis CL(12:0/i-14:0/16:0/21:0) (SMP0193560)

Organism: Homo sapiens
Category: Metabolite Pathway / Metabolic

Summary
Cardiolipin (CL) is an important component of the inner mitochondrial membrane where it constitutes about 20% of the total lipid composition. It is essential for the optimal function of numerous enzymes that are involved in mitochondrial energy metabolism (Wikipedia). Cardiolipin biosynthesis occurs mainly in the mitochondria, but there also exists an alternative synthesis route for CDP-diacylglycerol that takes place in the endoplasmic reticulum. This second route may supplement this pathway. All membrane-localized enzymes are coloured dark green in the image. First, dihydroxyacetone phosphate (or glycerone phosphate) from glycolysis is used by the cytosolic enzyme glycerol-3-phosphate dehydrogenase [NAD(+)] to synthesize sn-glycerol 3-phosphate. Second, the mitochondrial outer membrane enzyme glycerol-3-phosphate acyltransferase esterifies an acyl-group to the sn-1 position of sn-glycerol 3-phosphate to form 1-acyl-sn-glycerol 3-phosphate (lysophosphatidic acid or LPA). Third, the enzyme 1-acyl-sn-glycerol-3-phosphate acyltransferase converts LPA into phosphatidic acid (PA or 1,2-diacyl-sn-glycerol 3-phosphate) by esterifying an acyl-group to the sn-2 position of the glycerol backbone. PA is then transferred to the inner mitochondrial membrane to continue cardiolipin synthesis. Fourth, magnesium-dependent phosphatidate cytidylyltransferase catalyzes the conversion of PA into CDP-diacylglycerol. Fifth, CDP-diacylglycerol--glycerol-3-phosphate 3-phosphatidyltransferase synthesizes phosphatidylglycerophosphate (PGP). Sixth, phosphatidylglycerophosphatase and protein-tyrosine phosphatase dephosphorylates PGP to form phosphatidylglycerol (PG). Last, cardiolipin synthase catalyzes the synthesis of cardiolipin by transferring a phosphatidyl group from a second CDP-diacylglycerol to PG. It requires a divalent metal cation cofactor.

Reactions among these elements
1. Dihydroxyacetone phosphate + NADH => Glycerol 3-phosphate + NAD; enzyme: Glycerol-3-phosphate dehydrogenase [NAD(+)], cytoplasmic (GPD1)
2. Lauroyl-CoA + Glycerol 3-phosphate => Coenzyme A + LysoPA(12:0/0:0); enzyme: Glycerol-3-phosphate acyltransferase (GPAM), glycerol-3-phosphate acyltransferase

Proteins
Glycerol-3-phosphate dehydrogenase [NAD(+)], cytoplasmic (GPD1, P21695); 1-Acyl-sn-glycerol-3-phosphate acyltransferase epsilon (AGPAT5, Q9NUQ2); Phosphatidate cytidylyltransferase 2 (CDS2, O95674); CDP-diacylglycerol--glycerol-3-phosphate 3-phosphatidyltransferase, mitochondrial (PGS1, Q32NB8); Phosphatidylglycerophosphatase and protein-tyrosine phosphatase 1 (PTPMT1, Q8WUK0); Cardiolipin synthase (CRLS1, Q9UJA2); Glycerol-3-phosphate acyltransferase

Genes in the diagram
GPAM

Metabolites
Coenzyme A; Cytidine monophosphate; Cytidine triphosphate; Dihydroxyacetone phosphate; Glycerol 3-phosphate; Hydrogen Ion; Isotetradecanoyl-CoA; Lauroyl-CoA; LysoPA(12:0/0:0); NAD; NADH; PG(16:0/16:0); Phosphate; Pyrophosphate; Water

References
PMID 16678169, PMID 21173190, PMID 22409430, PMID 18238778, PMID 16460752, PMID 24549054, PMID 7772607, PMID 14702039, PMID 17974005